# Metabolic pathways - Rhodococcus erythropolis BG43 (part 8 of 10)
KEGG pathway reb01100
Organism: Rhodococcus erythropolis BG43 (Prokaryotes > Bacteria > Actinomycetota > Rhodococcus)
Derived from the reference map by orthology, which does not show that the pathway is active here.
Only part of this genome's gene assignments is listed here.

[Further reactions]
Tetrahydrofolate <=> 5,10-Methenyltetrahydrofolate. 5'-Phosphoribosylglycinamide + 5,10-Methenyltetrahydrofolate + H2O <=> 5'-Phosphoribosyl-N-formylglycinamide + Tetrahydrofolate (R04326, EC 2.1.2.2). Catalysed by phosphoribosylglycinamide formyltransferase 1: XU06_20940.
Folate <=> Tetrahydrofolate. Tetrahydrofolate + 2 NADP+ <=> Folate + 2 NADPH + 2 H+ (R00940, EC 1.5.1.3). Catalysed by dihydrofolate reductase: XU06_21130.
Dihydrofolate <=> Folate. Dihydrofolate + NADP+ <=> Folate + NADPH + H+ (R02236, EC 1.5.1.3). Catalysed by dihydrofolate reductase: XU06_21130.
L-Methionine <=> Methanethiol. O-Acetyl-L-homoserine + Methanethiol <=> L-Methionine + Acetate (R00651, EC 2.5.1.49). Catalysed by O-acetylhomoserine (thiol)-lyase: XU06_09860, XU06_24845.
Thiosulfate <=> Sulfite. Thiosulfate + Cyanide ion <=> Sulfite + Thiocyanate (R01931, EC 2.8.1.1). Catalysed by thiosulfate/3-mercaptopyruvate sulfurtransferase: XU06_05925, XU06_10365, XU06_16930, XU06_18655, XU06_23205.
Adenylyl sulfate <=> P1,P4-Bis(5'-adenosyl)tetraphosphate. Adenylyl sulfate + ATP <=> Sulfate + P1,P4-Bis(5'-adenosyl)tetraphosphate (R01618, EC 2.7.7.53). Catalysed by ATP adenylyltransferase: XU06_13455.
AMP <=> Adenosine. ATP + Adenosine <=> ADP + AMP (R00185, EC 2.7.1.20). Catalysed by adenosine kinase: XU06_16745.
Adenosine <=> Adenine. Adenosine + H2O <=> Adenine + D-Ribose (R01245, EC 3.2.2.1). Catalysed by purine nucleosidase: XU06_14395.
Adenosine <=> Adenine. Adenosine + Orthophosphate <=> Adenine + alpha-D-Ribose 1-phosphate (R01561, EC 2.4.2.1). Catalysed by purine-nucleoside phosphorylase: XU06_10120; purine-nucleoside/S-methyl-5'-thioadenosine phosphorylase / adenosine deaminase: XU06_16475.
AMP <=> Adenine. AMP + Diphosphate <=> Adenine + 5-Phospho-alpha-D-ribose 1-diphosphate (R00190, EC 2.4.2.7). Catalysed by adenine phosphoribosyltransferase: XU06_13585.
P1,P4-Bis(5'-adenosyl)tetraphosphate <=> ADP. ADP + ATP <=> Orthophosphate + P1,P4-Bis(5'-adenosyl)tetraphosphate (R00126, EC 2.7.7.53). Catalysed by ATP adenylyltransferase: XU06_13455.
ATP <=> AMP. ATP + H2O <=> AMP + Diphosphate (R00087, EC 3.6.1.9). Catalysed by nucleoside triphosphate diphosphatase: XU06_20300.
ATP <=> 3',5'-Cyclic AMP. ATP <=> 3',5'-Cyclic AMP + Diphosphate (R00089, EC 4.6.1.1). Catalysed by adenylate cyclase: XU06_05110, XU06_07285, XU06_24380.
3',5'-Cyclic AMP <=> AMP. 3',5'-Cyclic AMP + H2O <=> AMP (R00191, EC 3.1.4.53). Catalysed by 3',5'-cyclic-AMP phosphodiesterase: XU06_19100, XU06_27760.
dATP <=> dADP. dATP + Pyruvate <=> dADP + Phosphoenolpyruvate (R01138, EC 2.7.1.40). Catalysed by pyruvate kinase: XU06_15640.
dADP <=> dAMP. ATP + dAMP <=> ADP + dADP (R01547, EC 2.7.4.3). Catalysed by adenylate kinase: XU06_09240.
dAMP <=> Deoxyadenosine. dAMP + H2O <=> Deoxyadenosine + Orthophosphate (R02088, EC 3.1.3.5). Catalysed by 5'-nucleotidase: XU06_01535, XU06_07005, XU06_29960; 5'-nucleotidase: XU06_07115.
Deoxyadenosine <=> Deoxyinosine. Deoxyadenosine + H2O <=> Deoxyinosine + Ammonia (R02556, EC 3.5.4.4). Catalysed by adenosine deaminase: XU06_10080.
Deoxyadenosine <=> Adenine. Deoxyadenosine + Orthophosphate <=> Adenine + 2-Deoxy-D-ribose 1-phosphate (R02557, EC 2.4.2.1). Catalysed by purine-nucleoside phosphorylase: XU06_10120.
Dimethyl sulfone <=> Methanesulfonic acid. Dimethyl sulfone + 2 Reduced FMN + 2 Oxygen <=> Methanesulfonic acid + Formaldehyde + 2 FMN + 2 H2O (R10203, EC 1.14.14.35). Catalysed by dimethylsulfone monooxygenase: XU06_26555.
Methanesulfonic acid <=> Sulfite. Methanesulfonic acid + Reduced FMN + Oxygen <=> FMN + Sulfite + H2O + Formaldehyde (R10206, EC 1.14.14.34, 1.14.14.5). Catalysed by FMN reductase: XU06_23515; alkanesulfonate monooxygenase: XU06_16920, XU06_25705, XU06_28525, XU06_28530.
Cob(I)yrinate a,c diamide <=> Adenosyl cobyrinate a,c diamide. Cob(I)yrinate a,c diamide + ATP <=> Adenosyl cobyrinate a,c diamide + Triphosphate (R05220, EC 2.5.1.17). Catalysed by cob(I)alamin adenosyltransferase: XU06_18290; cob(I)alamin adenosyltransferase: XU06_12160.
1-(5'-Phosphoribosyl)-5-amino-4-imidazolecarboxamide <=> 5-Amino-4-imidazolecarboxyamide. 1-(5'-Phosphoribosyl)-5-amino-4-imidazolecarboxamide + Diphosphate <=> 5-Amino-4-imidazolecarboxyamide + 5-Phospho-alpha-D-ribose 1-diphosphate (R04378, EC 2.4.2.7). Catalysed by adenine phosphoribosyltransferase: XU06_13585.
Inosine <=> Hypoxanthine. Inosine + H2O <=> Hypoxanthine + D-Ribose (R01770, EC 3.2.2.1). Catalysed by purine nucleosidase: XU06_14395.
Hypoxanthine <=> Adenine. Adenine + H2O <=> Hypoxanthine + Ammonia (R01244, EC 3.5.4.2). Catalysed by adenine deaminase: XU06_19330.
Hypoxanthine <=> Deoxyinosine. Deoxyinosine + Orthophosphate <=> Hypoxanthine + 2-Deoxy-D-ribose 1-phosphate (R02748, EC 2.4.2.1). Catalysed by purine-nucleoside phosphorylase: XU06_10120.
IMP <=> Hypoxanthine. IMP + Diphosphate <=> Hypoxanthine + 5-Phospho-alpha-D-ribose 1-diphosphate (R01132, EC 2.4.2.8). Catalysed by hypoxanthine phosphoribosyltransferase: XU06_03220.
IMP <=> GMP. IMP + Ammonia + NADP+ <=> GMP + NADPH + H+ (R01134, EC 1.7.1.7). Catalysed by GMP reductase: XU06_14425.
Dimethylallyl diphosphate <=> tRNA containing 6-isopentenyladenosine. Dimethylallyl diphosphate + tRNA adenine <=> Diphosphate + tRNA containing 6-isopentenyladenosine (R01122, EC 2.5.1.75). Catalysed by tRNA dimethylallyltransferase: XU06_12925.
3-Methyl-2-oxobutanoic acid <=> L-Valine. L-Valine + Pyruvate <=> 3-Methyl-2-oxobutanoic acid + L-Alanine (R01215, EC 2.6.1.66). Catalysed by alanine-synthesizing transaminase: XU06_04975, XU06_06520.
3-Methyl-2-oxobutanoic acid <=> L-Valine. L-Valine + H2O + NAD+ <=> 3-Methyl-2-oxobutanoic acid + Ammonia + NADH + H+ (R01434, EC 1.4.1.23). Catalysed by valine dehydrogenase (NAD+): XU06_18805.
3-Methyl-2-oxobutanoic acid <=> [Dihydrolipoyllysine-residue (2-methylpropanoyl)transferase] S-(2-methylpropanoyl)dihydrolipoyllysine. 3-Methyl-2-oxobutanoic acid + Enzyme N6-(lipoyl)lysine <=> [Dihydrolipoyllysine-residue (2-methylpropanoyl)transferase] S-(2-methylpropanoyl)dihydrolipoyllysine + CO2 (R01701, EC 1.2.4.4). Catalysed by 2-oxoisovalerate dehydrogenase E1 component subunit alpha: XU06_18685, XU06_29020; 2-oxoisovalerate dehydrogenase E1 component subunit beta: XU06_18690, XU06_29015.
2-Oxobutanoate <=> 2-(alpha-Hydroxypropyl)thiamine diphosphate. 2-Oxobutanoate + Thiamin diphosphate <=> 2-(alpha-Hydroxypropyl)thiamine diphosphate + CO2 (R10996, EC 1.2.4.4). Catalysed by 2-oxoisovalerate dehydrogenase E1 component subunit alpha: XU06_18685, XU06_29020; 2-oxoisovalerate dehydrogenase E1 component subunit beta: XU06_18690, XU06_29015.
2-(alpha-Hydroxypropyl)thiamine diphosphate <=> Enzyme N6-(S-propyldihydrolipoyl)lysine. 2-(alpha-Hydroxypropyl)thiamine diphosphate + Enzyme N6-(lipoyl)lysine <=> Enzyme N6-(S-propyldihydrolipoyl)lysine + Thiamin diphosphate (R10997, EC 1.2.4.4). Catalysed by 2-oxoisovalerate dehydrogenase E1 component subunit alpha: XU06_18685, XU06_29020; 2-oxoisovalerate dehydrogenase E1 component subunit beta: XU06_18690, XU06_29015.
(S)-3-Methyl-2-oxopentanoic acid <=> [Dihydrolipoyllysine-residue (2-methylpropanoyl)transferase] S-(2-methylbutanoyl)dihydrolipoyllysine. (S)-3-Methyl-2-oxopentanoic acid + Enzyme N6-(lipoyl)lysine <=> [Dihydrolipoyllysine-residue (2-methylpropanoyl)transferase] S-(2-methylbutanoyl)dihydrolipoyllysine + CO2 (R04225, EC 1.2.4.4). Catalysed by 2-oxoisovalerate dehydrogenase E1 component subunit alpha: XU06_18685, XU06_29020; 2-oxoisovalerate dehydrogenase E1 component subunit beta: XU06_18690, XU06_29015.
(S)-2-Methylbutanoyl-CoA <=> [Dihydrolipoyllysine-residue (2-methylpropanoyl)transferase] S-(2-methylbutanoyl)dihydrolipoyllysine. (S)-2-Methylbutanoyl-CoA + Enzyme N6-(dihydrolipoyl)lysine <=> CoA + [Dihydrolipoyllysine-residue (2-methylpropanoyl)transferase] S-(2-methylbutanoyl)dihydrolipoyllysine (R03174, EC 2.3.1.168). Catalysed by 2-oxoisovalerate dehydrogenase E2 component (dihydrolipoyl transacylase): XU06_18695, XU06_29010.
D-Fructose <=> D-Fructose 6-phosphate. ATP + D-Fructose <=> ADP + D-Fructose 6-phosphate (R00760, EC 2.7.1.4). Catalysed by fructokinase: XU06_17150.
D-Fructose 1-phosphate <=> Glycerone phosphate. D-Fructose 1-phosphate <=> Glycerone phosphate + D-Glyceraldehyde (R02568, EC 4.1.2.13). Catalysed by fructose-bisphosphate aldolase, class II: XU06_06920.
D-Fructose 1-phosphate <=> D-Fructose 1,6-bisphosphate. ATP + D-Fructose 1-phosphate <=> ADP + D-Fructose 1,6-bisphosphate (R13203, EC 2.7.1.56). Catalysed by 1-phosphofructokinase: XU06_12965.
D-Fructose <=> D-Fructose 1-phosphate. Protein N(pi)-phospho-L-histidine + D-Fructose <=> Protein histidine + D-Fructose 1-phosphate (R03232, EC 2.7.1.202). Catalysed by fructose PTS system EIIBC or EIIC component: XU06_12960.
alpha-D-Glucose <=> beta-D-Glucose (R01602, EC 5.1.3.3). Catalysed by aldose 1-epimerase: XU06_21880.
beta-D-Glucose <=> beta-D-Glucose 6-phosphate. ATP + beta-D-Glucose <=> ADP + beta-D-Glucose 6-phosphate (R01600, EC 2.7.1.2). Catalysed by glucokinase: XU06_04475, XU06_05255, XU06_16630.
beta-D-Glucose <=> beta-D-Glucose 6-phosphate. Polyphosphate + beta-D-Glucose <=> Polyphosphate + beta-D-Glucose 6-phosphate (R02187, EC 2.7.1.63). Catalysed by polyphosphate glucokinase: XU06_13190.
alpha-D-Glucose 6-phosphate <=> alpha-D-Glucose. Protein N(pi)-phospho-L-histidine + D-Glucose <=> Protein histidine + alpha-D-Glucose 6-phosphate (R02738, EC 2.7.1.199). Catalysed by sugar PTS system EIIA component: XU06_18600.
CTP <=> CMP. CTP + H2O <=> CMP + Diphosphate (R00515, EC 3.6.1.9, 3.6.1.-). Catalysed by nucleoside triphosphate diphosphatase: XU06_20300; nucleoside triphosphate pyrophosphatase: XU06_10390.
CMP <=> Cytidine. CMP + H2O <=> Cytidine + Orthophosphate (R00511, EC 3.1.3.5). Catalysed by 5'-nucleotidase: XU06_01535, XU06_07005, XU06_29960; 5'-nucleotidase: XU06_07115.
Cytidine <=> Uridine. Cytidine + H2O <=> Uridine + Ammonia (R01878, EC 3.5.4.5). Catalysed by cytidine deaminase: XU06_10070.
Uracil <=> Cytosine. Cytosine + H2O <=> Uracil + Ammonia (R00974, EC 3.5.4.1). Catalysed by cytosine/creatinine deaminase: XU06_25540.
Barbiturate <=> 3-Oxo-3-ureidopropanoate. Barbiturate + H2O <=> 3-Oxo-3-ureidopropanoate (R02139, EC 3.5.2.1). Catalysed by barbiturase: XU06_28640.
3-Oxo-3-ureidopropanoate <=> Malonate. 3-Oxo-3-ureidopropanoate + H2O <=> Malonate + Urea (R07629, EC 3.5.1.95). Catalysed by ureidomalonase: XU06_28635.
CMP <=> Cytidine. ATP + Cytidine <=> ADP + CMP (R00513, EC 2.7.1.48). Catalysed by uridine kinase: XU06_06705.
CMP <=> Cytidine. UTP + Cytidine <=> UDP + CMP (R00516). Catalysed by uridine kinase: XU06_06705.
CMP <=> Cytidine. GTP + Cytidine <=> GDP + CMP (R00517, EC 2.7.1.48). Catalysed by uridine kinase: XU06_06705.
CMP <=> Cytidine. dATP + Cytidine <=> dADP + CMP (R01548). Catalysed by uridine kinase: XU06_06705.
CMP <=> Cytidine. dGTP + Cytidine <=> dGDP + CMP (R02091). Catalysed by uridine kinase: XU06_06705.
CMP <=> Cytidine. dCTP + Cytidine <=> dCDP + CMP (R02371). Catalysed by uridine kinase: XU06_06705.
CMP <=> Cytidine. dUTP + Cytidine <=> dUDP + CMP (R02372). Catalysed by uridine kinase: XU06_06705.
CDP <=> CMP. ATP + CMP <=> ADP + CDP (R00512, EC 2.7.4.25). Catalysed by CMP/dCMP kinase: XU06_15220.
dCTP <=> dUTP. dCTP + H2O <=> dUTP + Ammonia (R02325, EC 3.5.4.13). Catalysed by dCTP deaminase: XU06_06120.
dUDP <=> dUMP. ATP + dUMP <=> ADP + dUDP (R02098, EC 2.7.4.9). Catalysed by dTMP kinase: XU06_10580.
D-Serine <=> Pyruvate. D-Serine <=> Pyruvate + Ammonia (R00221, EC 4.3.1.18). Catalysed by D-serine dehydratase: XU06_04685.
L-Serine <=> Dehydroalanine. L-Serine <=> Dehydroalanine + H2O (R00590, EC 4.3.1.17). Catalysed by L-serine dehydratase: XU06_11980.
L-Serine <=> L-Cysteine. L-Serine + Hydrogen sulfide <=> L-Cysteine + H2O (R00891, EC 4.2.1.22). Catalysed by cystathionine beta-synthase: XU06_20125.
L-Serine <=> 5,10-Methylenetetrahydromethanopterin. L-Serine + 5,6,7,8-Tetrahydromethanopterin <=> 5,10-Methylenetetrahydromethanopterin + Glycine + H2O (R09099, EC 2.1.2.1). Catalysed by glycine hydroxymethyltransferase: XU06_18350, XU06_20050.
Chitobiose <=> N-Acetyl-D-glucosamine. Chitobiose + H2O <=> 2 N-Acetyl-D-glucosamine (R00022, EC 3.2.1.52). Catalysed by beta-N-acetylhexosaminidase: XU06_05305.
Uroporphyrinogen I <=> Coproporphyrinogen I. Uroporphyrinogen I <=> Coproporphyrinogen I + 4 CO2 (R04972, EC 4.1.1.37). Catalysed by uroporphyrinogen decarboxylase: XU06_13335.
Protoporphyrin <=> Magnesium protoporphyrin. ATP + Protoporphyrin + Magnesium cation + H2O <=> ADP + Orthophosphate + Magnesium protoporphyrin + 2 H+ (R03877, EC 6.6.1.1). Catalysed by magnesium chelatase subunit D: XU06_12155; magnesium chelatase subunit I: XU06_20910.
Heme <=> Heme O. Heme + H2O + trans,trans-Farnesyl diphosphate <=> Heme O + Diphosphate (R07411, EC 2.5.1.141). Catalysed by heme o synthase: XU06_14165.
Heme O <=> Heme A. Heme O + H2O + 2 Acceptor <=> Heme A + 2 Reduced acceptor (R07412, EC 1.17.99.9). Catalysed by heme a synthase: XU06_14180.
Heme <=> Biliverdin. Heme + 6 Reduced ferredoxin + 3 Oxygen + 6 H+ <=> Biliverdin + Fe2+ + CO + 6 Oxidized ferredoxin + 3 H2O (R11579, EC 1.14.15.20). Catalysed by heme oxygenase (biliverdin-producing, ferredoxin): XU06_14955.
Hydroxyproline <=> L-1-Pyrroline-3-hydroxy-5-carboxylate. Hydroxyproline + NAD+ <=> L-1-Pyrroline-3-hydroxy-5-carboxylate + NADH + H+ (R03291, EC 1.5.1.2). Catalysed by pyrroline-5-carboxylate reductase: XU06_08040.
Hydroxyproline <=> L-1-Pyrroline-3-hydroxy-5-carboxylate. Hydroxyproline + NADP+ <=> L-1-Pyrroline-3-hydroxy-5-carboxylate + NADPH + H+ (R03293, EC 1.5.1.2). Catalysed by pyrroline-5-carboxylate reductase: XU06_08040.
alpha-D-Ribose 1-phosphate <=> D-Ribose 5-phosphate (R01057, EC 5.4.2.2). Catalysed by phosphoglucomutase: XU06_11100.
UMP <=> UTP. UTP + H2O <=> UMP + Diphosphate (R00662, EC 3.6.1.9, 3.6.1.-). Catalysed by nucleoside triphosphate diphosphatase: XU06_20300; nucleoside triphosphate pyrophosphatase: XU06_10390.
UMP <=> Uridine. UMP + H2O <=> Uridine + Orthophosphate (R00963, EC 3.1.3.5). Catalysed by 5'-nucleotidase: XU06_01535, XU06_07005, XU06_29960; 5'-nucleotidase: XU06_07115.
UMP <=> Uracil. UMP + Diphosphate <=> Uracil + 5-Phospho-alpha-D-ribose 1-diphosphate (R00966, EC 2.4.2.9). Catalysed by uracil phosphoribosyltransferase: XU06_10110, XU06_28645; pyrimidine operon attenuation protein / uracil phosphoribosyltransferase: XU06_13930.
UMP <=> Uridine. UTP + Uridine <=> UDP + UMP (R00967). Catalysed by uridine kinase: XU06_06705.
UMP <=> Uridine. GTP + Uridine <=> GDP + UMP (R00968, EC 2.7.1.48). Catalysed by uridine kinase: XU06_06705.
UMP <=> Uridine. ITP + Uridine <=> IDP + UMP (R00970). Catalysed by uridine kinase: XU06_06705.
UMP <=> Uridine. dGTP + Uridine <=> dGDP + UMP (R01880). Catalysed by uridine kinase: XU06_06705.
UMP <=> Uridine. dTTP + Uridine <=> dTDP + UMP (R02097). Catalysed by uridine kinase: XU06_06705.
UMP <=> Uridine. dCTP + Uridine <=> dCDP + UMP (R02327). Catalysed by uridine kinase: XU06_06705.
UMP <=> Uridine. dUTP + Uridine <=> dUDP + UMP (R02332). Catalysed by uridine kinase: XU06_06705.
Thiamin diphosphate <=> Thiamin monophosphate. Thiamin diphosphate + H2O <=> Thiamin monophosphate + Orthophosphate (R00615, EC 3.6.1.-). Catalysed by ribosome biogenesis GTPase / thiamine phosphate phosphatase: XU06_01310, XU06_10650.
Thiamin diphosphate <=> Thiamin triphosphate. Thiamin diphosphate + ADP <=> Thiamin triphosphate + AMP (R11319, EC 2.7.4.3). Catalysed by adenylate kinase: XU06_09240.
1-Phosphatidyl-D-myo-inositol <=> Inositol 1-phosphate. 1-Phosphatidyl-D-myo-inositol + H2O <=> Inositol 1-phosphate + 1,2-Diacyl-sn-glycerol (R03332, EC 3.1.4.3). Catalysed by phospholipase C: XU06_27465.
Inositol 1-phosphate <=> myo-Inositol. Inositol 1-phosphate + H2O <=> myo-Inositol + Orthophosphate (R01185, EC 3.1.3.25). Catalysed by myo-inositol-1(or 4)-monophosphatase: XU06_13195, XU06_15945.
myo-Inositol <=> 2,4,6/3,5-Pentahydroxycyclohexanone. myo-Inositol + NAD+ <=> 2,4,6/3,5-Pentahydroxycyclohexanone + NADH + H+ (R01183, EC 1.1.1.18). Catalysed by myo-inositol 2-dehydrogenase / D-chiro-inositol 1-dehydrogenase: XU06_04465, XU06_09920, XU06_09985, XU06_10000, XU06_10035.
2,4,6/3,5-Pentahydroxycyclohexanone <=> 3D-3,5/4-Trihydroxycyclohexane-1,2-dione. 2,4,6/3,5-Pentahydroxycyclohexanone <=> 3D-3,5/4-Trihydroxycyclohexane-1,2-dione + H2O (R02782, EC 4.2.1.44). Catalysed by inosose dehydratase: XU06_09925, XU06_10030.
3D-3,5/4-Trihydroxycyclohexane-1,2-dione <=> 5-Deoxy-D-glucuronate. 3D-3,5/4-Trihydroxycyclohexane-1,2-dione + H2O <=> 5-Deoxy-D-glucuronate (R08603, EC 3.7.1.22). Catalysed by 3D-(3,5/4)-trihydroxycyclohexane-1,2-dione acylhydrolase (decyclizing): XU06_09930.
5-Deoxy-D-glucuronate <=> 2-Deoxy-5-keto-D-gluconic acid (R08503, EC 5.3.1.30). Catalysed by 5-deoxy-glucuronate isomerase: XU06_09935.
1-Phosphatidyl-D-myo-inositol <=> Phosphatidyl-myo-inositol monomannoside. GDP-D-mannose + 1-Phosphatidyl-D-myo-inositol <=> GDP + Phosphatidyl-myo-inositol monomannoside (R12038, EC 2.4.1.345). Catalysed by phosphatidyl-myo-inositol alpha-mannosyltransferase: XU06_13470.
Phosphatidyl-myo-inositol monomannoside <=> Triacylated phosphatidyl-myo-inositol monomannoside. Acyl-CoA + Phosphatidyl-myo-inositol monomannoside <=> CoA + Triacylated phosphatidyl-myo-inositol monomannoside (R12039, EC 2.3.1.265). Catalysed by phosphatidylinositol dimannoside acyltransferase: XU06_13465.
Triacylated phosphatidyl-myo-inositol monomannoside <=> Triacylated phosphatidyl-myo-inositol dimannoside. GDP-D-mannose + Triacylated phosphatidyl-myo-inositol monomannoside <=> GDP + Triacylated phosphatidyl-myo-inositol dimannoside (R12041, EC 2.4.1.346). Catalysed by phosphatidyl-myo-inositol dimannoside synthase: XU06_16660.
Phosphatidyl-myo-inositol monomannoside <=> Phosphatidyl-myo-inositol dimannoside. GDP-D-mannose + Phosphatidyl-myo-inositol monomannoside <=> GDP + Phosphatidyl-myo-inositol dimannoside (R12040, EC 2.4.1.346). Catalysed by phosphatidyl-myo-inositol dimannoside synthase: XU06_16660.
Phosphatidyl-myo-inositol dimannoside <=> Triacylated phosphatidyl-myo-inositol dimannoside. Acyl-CoA + Phosphatidyl-myo-inositol dimannoside <=> CoA + Triacylated phosphatidyl-myo-inositol dimannoside (R12042, EC 2.3.1.265). Catalysed by phosphatidylinositol dimannoside acyltransferase: XU06_13465.
Menaquinone <=> Menaquinol. Menaquinone + H+ + NADH <=> Menaquinol + NAD+ (R02964, EC 1.6.5.2). Catalysed by NAD(P)H dehydrogenase (quinone): XU06_09670; NAD(P)H dehydrogenase (quinone): XU06_07565, XU06_21075, XU06_27485, XU06_28590.
4-Hydroxybenzoate <=> 4-Hydroxybenzaldehyde. 4-Hydroxybenzaldehyde + NAD+ + H2O <=> 4-Hydroxybenzoate + NADH + H+ (R01293, EC 1.2.1.28). Catalysed by benzaldehyde dehydrogenase (NAD): XU06_26930.
4-Hydroxybenzoate <=> 3,4-Dihydroxybenzoate. 4-Hydroxybenzoate + Oxygen + NADPH + H+ <=> 3,4-Dihydroxybenzoate + NADP+ + H2O (R01298, EC 1.14.13.2). Catalysed by p-hydroxybenzoate 3-monooxygenase: XU06_26910.
2-Polyprenyl-6-methoxy-1,4-benzoquinone <=> 2-Polyprenyl-3-methyl-6-methoxy-1,4-benzoquinone. 2-Polyprenyl-6-methoxy-1,4-benzoquinone + S-Adenosyl-L-methionine <=> 2-Polyprenyl-3-methyl-6-methoxy-1,4-benzoquinone + S-Adenosyl-L-homocysteine (R08774). Catalysed by demethylmenaquinone methyltransferase / 2-methoxy-6-polyprenyl-1,4-benzoquinol methylase: XU06_08395.
Links Ubiquinol and Ubiquinone. 2 Ubiquinol + Oxygen + 4 H+ <=> 2 Ubiquinone + 2 H2O + 4 H+ (R11325, EC 7.1.1.7). Catalysed by cytochrome bd ubiquinol oxidase subunit I: XU06_23245; cytochrome bd ubiquinol oxidase subunit II: XU06_23240.
meso-2,6-Diaminoheptanedioate <=> UDP-N-acetylmuramoyl-L-alanyl-gamma-D-glutamyl-meso-2,6-diaminopimelate. ATP + UDP-N-acetylmuramoyl-L-alanyl-D-glutamate + meso-2,6-Diaminoheptanedioate <=> ADP + Orthophosphate + UDP-N-acetylmuramoyl-L-alanyl-gamma-D-glutamyl-meso-2,6-diaminopimelate (R02788, EC 6.3.2.13). Catalysed by UDP-N-acetylmuramoyl-L-alanyl-D-glutamate--2,6-diaminopimelate ligase: XU06_16520.
UDP-N-acetylmuramoyl-L-alanyl-gamma-D-glutamyl-meso-2,6-diaminopimelate <=> UDP-N-acetylmuramoyl-L-alanyl-D-glutamyl-6-carboxy-L-lysyl-D-alanyl-D-alanine. ATP + UDP-N-acetylmuramoyl-L-alanyl-gamma-D-glutamyl-meso-2,6-diaminopimelate + D-Alanyl-D-alanine <=> ADP + Orthophosphate + UDP-N-acetylmuramoyl-L-alanyl-D-glutamyl-6-carboxy-L-lysyl-D-alanyl-D-alanine (R04617, EC 6.3.2.10). Catalysed by UDP-N-acetylmuramoyl-tripeptide--D-alanyl-D-alanine ligase: XU06_16515.
UDP-N-acetylmuramoyl-L-alanyl-D-glutamyl-6-carboxy-L-lysyl-D-alanyl-D-alanine <=> Undecaprenyl-diphospho-N-acetylmuramoyl-L-alanyl-D-glutamyl-meso-2,6-diaminopimeloyl-D-alanyl-D-alanine. UDP-N-acetylmuramoyl-L-alanyl-D-glutamyl-6-carboxy-L-lysyl-D-alanyl-D-alanine + di-trans,poly-cis-Undecaprenyl phosphate <=> UMP + Undecaprenyl-diphospho-N-acetylmuramoyl-L-alanyl-D-glutamyl-meso-2,6-diaminopimeloyl-D-alanyl-D-alanine (R05630, EC 2.7.8.13). Catalysed by phospho-N-acetylmuramoyl-pentapeptide-transferase: XU06_16510, XU06_18530.
Undecaprenyl-diphospho-N-acetylmuramoyl-L-alanyl-D-glutamyl-meso-2,6-diaminopimeloyl-D-alanyl-D-alanine <=> Undecaprenyl-diphospho-N-acetylmuramoyl-(N-acetylglucosamine)-L-alanyl-D-glutamyl-meso-2,6-diaminopimeloyl-D-alanyl-D-alanine. Undecaprenyl-diphospho-N-acetylmuramoyl-L-alanyl-D-glutamyl-meso-2,6-diaminopimeloyl-D-alanyl-D-alanine + UDP-N-acetyl-alpha-D-glucosamine <=> Undecaprenyl-diphospho-N-acetylmuramoyl-(N-acetylglucosamine)-L-alanyl-D-glutamyl-meso-2,6-diaminopimeloyl-D-alanyl-D-alanine + UDP (R05032, EC 2.4.1.227). Catalysed by UDP-N-acetylglucosamine--N-acetylmuramyl-(pentapeptide) pyrophosphoryl-undecaprenol N-acetylglucosamine transferase: XU06_16495.
UDP-glucose <=> D-Glucose 1-phosphate. UDP-glucose + H2O <=> UMP + D-Glucose 1-phosphate (R00287, EC 3.6.1.9). Catalysed by nucleoside triphosphate diphosphatase: XU06_20300.
Sucrose <=> D-Glucose + D-Fructose. Sucrose + H2O <=> D-Fructose + D-Glucose (R00801, EC 3.2.1.20). Catalysed by alpha-glucosidase: XU06_17905.
alpha,alpha-Trehalose <=> D-Glucose. alpha,alpha-Trehalose + H2O <=> 2 D-Glucose (R00010, EC 3.2.1.28). Catalysed by alpha,alpha-trehalase: XU06_17545.
UDP-glucose <=> alpha,alpha'-Trehalose 6-phosphate. UDP-glucose + alpha-D-Glucose 6-phosphate <=> UDP + alpha,alpha'-Trehalose 6-phosphate (R02737, EC 2.4.1.15). Catalysed by trehalose 6-phosphate synthase: XU06_04575, XU06_06270.
alpha,alpha'-Trehalose 6-phosphate <=> alpha,alpha-Trehalose. alpha,alpha'-Trehalose 6-phosphate + H2O <=> alpha,alpha-Trehalose + Orthophosphate (R02778, EC 3.1.3.12). Catalysed by trehalose 6-phosphate phosphatase: XU06_13635.
Cellobiose <=> D-Glucose. Cellobiose + H2O <=> 2 D-Glucose (R00306, EC 3.2.1.21). Catalysed by beta-glucosidase: XU06_17805; beta-glucosidase: XU06_13405, XU06_16000.
Cellodextrin <=> Cellobiose. Cellodextrin + (n-2) H2O <=> (n-2) D-Glucose + Cellobiose (R02887, EC 3.2.1.21). Catalysed by beta-glucosidase: XU06_17805; beta-glucosidase: XU06_13405, XU06_16000.
beta-D-Glucoside <=> D-Glucose. beta-D-Glucoside + H2O <=> D-Glucose + ROH (R03527, EC 3.2.1.21). Catalysed by beta-glucosidase: XU06_17805; beta-glucosidase: XU06_13405, XU06_16000.
D-Glucuronolactone <=> D-Glucarate. D-Glucuronolactone + NAD+ + 2 H2O <=> D-Glucarate + NADH + H+ (R02957, EC 1.2.1.3). Catalysed by aldehyde dehydrogenase (NAD+): XU06_02720, XU06_05240, XU06_15820, XU06_23795, XU06_29510.
O-Succinyl-L-homoserine <=> 2-Oxobutanoate. O-Succinyl-L-homoserine + H2O <=> 2-Oxobutanoate + Succinate + Ammonia (R00999, EC 2.5.1.48). Catalysed by cystathionine gamma-synthase: XU06_20120.
O-Succinyl-L-homoserine <=> L-Homocysteine. O-Succinyl-L-homoserine + Hydrogen sulfide <=> L-Homocysteine + Succinate (R01288, EC 2.5.1.48, 2.5.1.-). Catalysed by cystathionine gamma-synthase: XU06_20120; O-succinylhomoserine sulfhydrylase: XU06_07080.
Indole-3-acetaldehyde <=> Indole-3-acetate. Indole-3-acetaldehyde + NAD+ + H2O <=> Indole-3-acetate + NADH + H+ (R02678, EC 1.2.1.3). Catalysed by aldehyde dehydrogenase (NAD+): XU06_02720, XU06_05240, XU06_15820, XU06_23795, XU06_29510.
(Indol-3-yl)acetamide <=> Indole-3-acetate. (Indol-3-yl)acetamide + H2O <=> Indole-3-acetate + Ammonia (R03096, EC 3.5.1.4). Catalysed by amidase: XU06_00755, amiE, XU06_17400, XU06_18095, XU06_20045, XU06_24135, XU06_27560, XU06_28155, XU06_28705, XU06_28840.
(Indol-3-yl)acetamide <=> 3-Indoleacetonitrile. (Indol-3-yl)acetamide <=> 3-Indoleacetonitrile + H2O (R04020, EC 4.2.1.84). Catalysed by nitrile hydratase subunit alpha: XU06_28845; nitrile hydratase subunit beta: XU06_28850.
3-Oxoadipate <=> 2-Maleylacetate. 3-Oxoadipate + NAD+ <=> 2-Maleylacetate + NADH + H+ (R02988, EC 1.3.1.32). Catalysed by maleylacetate reductase: XU06_04120.
3-Oxoadipate <=> 2-Maleylacetate. 3-Oxoadipate + NADP+ <=> 2-Maleylacetate + NADPH + H+ (R02989, EC 1.3.1.32). Catalysed by maleylacetate reductase: XU06_04120.
3,4-Dihydroxyphenylacetaldehyde <=> 3,4-Dihydroxyphenylacetate. 3,4-Dihydroxyphenylacetaldehyde + NAD+ + H2O <=> 3,4-Dihydroxyphenylacetate + NADH + H+ (R03300, EC 1.2.1.39). Catalysed by phenylacetaldehyde dehydrogenase: XU06_08970.
L-Formylkynurenine <=> Formylanthranilate. L-Formylkynurenine + H2O <=> Formylanthranilate + L-Alanine (R03936, EC 3.7.1.3). Catalysed by kynureninase: XU06_26305.
Formylanthranilate <=> Anthranilate. Formylanthranilate + H2O <=> Formate + Anthranilate (R00988, EC 3.5.1.9). Catalysed by arylformamidase: XU06_26310.
Anthranilate <=> L-Kynurenine. L-Kynurenine + H2O <=> Anthranilate + L-Alanine (R00987, EC 3.7.1.3). Catalysed by kynureninase: XU06_26305.
3-Hydroxyanthranilate <=> Cinnavalininate. 2 3-Hydroxyanthranilate + 4 Oxygen <=> Cinnavalininate + 2 Superoxide + 2 Hydrogen peroxide + 2 H+ (R02670, EC 1.11.1.21, 1.11.1.6). Catalysed by catalase: XU06_02335, XU06_27730; catalase-peroxidase: XU06_05850.
Nicotinate D-ribonucleotide <=> Nicotinate. Nicotinate D-ribonucleotide + Diphosphate + ADP + Orthophosphate <=> Nicotinate + 5-Phospho-alpha-D-ribose 1-diphosphate + ATP + H2O + H+ (R01724, EC 6.3.4.21). Catalysed by nicotinate phosphoribosyltransferase: XU06_18195.
Nicotinate <=> Nicotinamide. Nicotinamide + H2O <=> Nicotinate + Ammonia (R01268, EC 3.5.1.19). Catalysed by nicotinamidase/pyrazinamidase: XU06_18200.
Nicotinate D-ribonucleotide <=> Deamino-NAD+. Deamino-NAD+ + H2O <=> AMP + Nicotinate D-ribonucleotide (R03004, EC 3.6.1.22, 3.6.1.9). Catalysed by NAD+ diphosphatase: XU06_10855; nucleoside triphosphate diphosphatase: XU06_20300.
Nicotinate D-ribonucleotide <=> Nicotinate D-ribonucleoside. Nicotinate D-ribonucleotide + H2O <=> Nicotinate D-ribonucleoside + Orthophosphate (R03346, EC 3.1.3.5). Catalysed by 5'-nucleotidase: XU06_01535, XU06_07005, XU06_29960; 5'-nucleotidase: XU06_07115.
Nicotinate D-ribonucleoside <=> Nicotinate. Nicotinate D-ribonucleoside + Orthophosphate <=> Nicotinate + alpha-D-Ribose 1-phosphate + H+ (R02295, EC 2.4.2.1). Catalysed by purine-nucleoside phosphorylase: XU06_10120.
NAD+ <=> NADP+. ATP + NAD+ <=> ADP + NADP+ (R00104, EC 2.7.1.23). Catalysed by NAD+ kinase: ppnK (XU06_15275).
NAD+ <=> NADP+. NADPH + NAD+ <=> NADP+ + NADH (R00112, EC 1.6.1.1). Catalysed by NAD(P) transhydrogenase: XU06_22495.
NAD+ <=> NADP+. NADPH + NAD+ + H+ <=> NADP+ + NADH + H+ (R13176, EC 7.1.1.1). Catalysed by proton-translocating NAD(P)+ transhydrogenase subunit alpha: XU06_18715, XU06_18720; proton-translocating NAD(P)+ transhydrogenase subunit beta: XU06_18710.
dGDP <=> dGTP. dGTP + Pyruvate <=> dGDP + Phosphoenolpyruvate (R01858, EC 2.7.1.40). Catalysed by pyruvate kinase: XU06_15640.
dGDP <=> dGMP. ATP + dGMP <=> ADP + dGDP (R02090, EC 2.7.4.8). Catalysed by guanylate kinase: XU06_13975.
dCDP <=> dCMP. ATP + dCMP <=> ADP + dCDP (R01665, EC 2.7.4.25). Catalysed by CMP/dCMP kinase: XU06_15220.
